bin53.fa_assembly.RAST.mdl (vicru93/Community-scale-metabolic-modelling-in-AD): Glycerolipid metabolism
Organism: an organism or community that the file does not name
4 reactions and 13 genes.
The model file names no subsystems; reactions are grouped by the subsystem or pathway that their identifiers have in BiGG, VMH, KEGG or MetaCyc, so a group may be only a fragment of its pathway.

1. ATP:glycerone phosphotransferase, EC 2.7.1.29
   ATP + Glycerone → ADP + H+ + Glycerone-phosphate  (cytosol)
   Genes: bin53.fa_assembly.RAST.CDS.3047

2. glycerol:NAD+ 2-oxidoreductase, EC 1.1.1.6
   NADH + H+ + Glycerone → NAD + Glycerol  (cytosol)

3. ATP:glycerol 3-phosphotransferase, EC 2.7.1.30
   ATP + Glycerol → ADP + H+ + Glycerol-3-phosphate  (cytosol)
   Genes: bin53.fa_assembly.RAST.CDS.1597 and bin53.fa_assembly.RAST.CDS.3188 and bin53.fa_assembly.RAST.CDS.1597_mRNA and bin53.fa_assembly.RAST.CDS.3188_mRNA

4. Glycerol:NAD+ oxidoreductase, EC 1.1.1.72, 1.1.1.-, 1.1.1.21, 1.1.1.1
   NAD + Glycerol ⇌ NADH + H+ + D-Glyceraldehyde  (cytosol)
   Genes: bin53.fa_assembly.RAST.CDS.2281_mRNA and bin53.fa_assembly.RAST.CDS.3015_mRNA and bin53.fa_assembly.RAST.CDS.3160 and bin53.fa_assembly.RAST.CDS.1227 and bin53.fa_assembly.RAST.CDS.1227_mRNA and bin53.fa_assembly.RAST.CDS.3015 and bin53.fa_assembly.RAST.CDS.2281 and bin53.fa_assembly.RAST.CDS.3160_mRNA